One subsystem of Pseudomonas aeruginosa PA14 (Biobuilder-ai/coculture_Bmeg_Paer), a genome-scale metabolic model of Pseudomonas aeruginosa UCBPP-PA14: 4 reactions and 5 genes.
The model file names no subsystems; reactions are grouped by the subsystem or pathway that their identifiers have in BiGG, VMH, KEGG or MetaCyc, so a group may be only a fragment of its pathway.

1. Precorrin 3A + Oxygen <=> Precorrin 3B (NAD), EC 1.14.13.83
   Precorrin 3 A + 2 H+ + Nicotinamide adenine dinucleotide - reduced + O2 -> H2O + Nicotinamide adenine dinucleotide + Precorrin 3B  (cytosol)
   Genes: PA14_26485

2. Hydrogenobyrinic acid a c diamide synthase  glutamine hydrolysing, EC 6.3.5.11, 6.3.5.9
   2 ATP + 2 L-Glutamine + H2O + Hydrogenobyrinate -> Hydrogenobyrinate a,c diamide + 2 ADP + 2 L-Glutamate + 2 H+ + Diphosphate  (cytosol)
   Genes: PA14_47760

3. Cobaltochelatase, EC 6.6.1.2
   ATP + Co2+ + H2O + Hydrogenobyrinate a,c diamide -> Cob(II)yrinate a,c diamide + ADP + 2 H+ + Phosphate  (cytosol)
   Genes: PA14_25970 or PA14_39640
   Rhea 15341, 15342; KEGG R05227; MetaNetX MNXR138179

4. Cobalamin biosynthesis, EC 1.13.11.79
   Reduced FMN + H2O + O2 -> 1,2-Dioxopropanoic acid + 5,6-Dimethylbenzimidazole + D-Erythrose 4-phosphate + Urea  (cytosol)
   Genes: PA14_47750
   MetaNetX MNXR96311

Genes: PA14_26485, PA14_47760, PA14_25970, PA14_39640, PA14_47750

Subsystem: Cofactor and Prosthetic Group Biosynthesis, Porphyrin and Chlorophyll Metabolism